Glyoxylate and dicarboxylate metabolism in Cyclobacterium marinum DSM 745
Subsystem of KBase model GCF_000222485.1, a genome-scale metabolic model of Cyclobacterium marinum DSM 745. It holds 13 reactions and 19 genes.
The model file names no subsystems; reactions are grouped by the subsystem or pathway that their identifiers have in BiGG, VMH, KEGG or MetaCyc, so a group may be only a fragment of its pathway.

reaction | equation | compartment | EC | gene rule | PMID
(R)-Glycerate:NAD+ oxidoreductase | NAD + Glycerate ⇌ NADH + H+ + Tartronate semialdehyde | cytosol | 1.1.1.60 | CYCMA_RS20435 | -
hydroxypyruvate aldose-ketose-isomerase | Hydroxypyruvate ⇌ Tartronate semialdehyde | cytosol | 5.3.1.22 | CYCMA_RS08025 and CYCMA_RS18670 and CYCMA_RS03365 | -
(R)-Glycerate:NADP+ oxidoreductase | NADP + Glycerate ⇌ NADPH + H+ + Tartronate semialdehyde | cytosol | 1.1.1.60 | CYCMA_RS20435 | -
hydrogen-peroxide:hydrogen-peroxide oxidoreductase | 2 H2O2 → 2 H2O + O2 | cytosol | 1.11.1.21, 1.11.1.6 | CYCMA_RS24660 and CYCMA_RS17765 and CYCMA_RS15085 and CYCMA_RS00240 | -
4-hydroxy-2-oxoglutarate glyoxylate-lyase (pyruvate-forming) | 4-Hydroxy-2-oxoglutarate ⇌ Pyruvate + Glyoxalate | cytosol | 4.1.3.16, 4.1.3.42 | CYCMA_RS20220 and CYCMA_RS21795 | -
Glycolate:NADP+ oxidoreductase | NADP + Glycolate ⇌ NADPH + Glyoxalate + H+ | cytosol | 1.1.1.26, 1.1.1.79 | CYCMA_RS04110 | -
Glycolate:NAD+ oxidoreductase | NAD + Glycolate ⇌ NADH + Glyoxalate + H+ | cytosol | 1.1.1.26, 1.1.1.29, 1.1.99.14 | CYCMA_RS04110 | -
aldehyde dehydrogenase (glyoxylate, NAD) | H2O + NAD + Glyoxalate ⇌ NADH + 2 H+ + Oxalate | cytosol | - | CYCMA_RS19430 and CYCMA_RS02360 and CYCMA_RS21830 | -
glyoxylate carboxy-lyase (dimerizing; tartronate-semialdehyde-forming) | 2 Glyoxalate + H+ → CO2 + Tartronate semialdehyde | cytosol | 4.1.1.47 | - | -
10-Formyltetrahydrofolate amidohydrolase | H2O + 10-Formyltetrahydrofolate → Formate + H+ + Tetrahydrofolate | cytosol | 3.5.1.10 | CYCMA_RS05385 | -
Formate:NAD+ oxidoreductase | NAD + Formate → NADH + CO2 | cytosol | 1.17.1.9, 1.2.1.2 | CYCMA_RS18235 or CYCMA_RS18230 | -
L-Glutamate:ferredoxin oxidoreductase (transaminating) | 2 L-Glutamate + 2 Oxidizedferredoxin ⇌ 2-Oxoglutarate + L-Glutamine + 2 H+ + 2 Reducedferredoxin | cytosol | 1.4.7.1 | CYCMA_RS22635 and CYCMA_RS24830 | -
glycolaldehyde:NAD+ oxidoreductase | H2O + NAD + Glycolaldehyde → NADH + 2 H+ + Glycolate | cytosol | 1.2.1.21 | - | -